Glutathione metabolism in an organism or community that the file does not name
Subsystem of iSlop (maureencarey/paradigm), a genome-scale metabolic model of an organism or community that the file does not name. It holds 3 reactions.
The model file names no subsystems; reactions are grouped by the subsystem or pathway that their identifiers have in BiGG, VMH, KEGG or MetaCyc, so a group may be only a fragment of its pathway.

1. Glutathione peridoxase (GTHPi), EC 1.11.1.9
   2 Reduced glutathione + Hydrogen peroxide => Oxidized glutathione + 2 H2O  (cytoplasm)

2. Glutathione hydralase (periplasmic) (GTHRDH_syn), EC 3.4.19.13
   Reduced glutathione + H2O => Cys Gly + L-Glutamate  (cytoplasm)

3. Glutathione peroxidase (GTHPe), EC 1.11.1.9
   2 Reduced glutathione + Hydrogen peroxide => Oxidized glutathione + 2 H2O  (extracellular)